Cardiolipin Biosynthesis CL(22:6(4Z,7Z,10Z,13Z,16Z,19Z)/16:0/14:0/22:5(4Z,7Z,10Z,13Z,16Z)) (SMP0234194)

Organism: Homo sapiens
Category: Metabolite Pathway / Metabolic

Summary
Cardiolipin (CL) is an important component of the inner mitochondrial membrane where it constitutes about 20% of the total lipid composition. It is essential for the optimal function of numerous enzymes that are involved in mitochondrial energy metabolism (Wikipedia). Cardiolipin biosynthesis occurs mainly in the mitochondria, but there also exists an alternative synthesis route for CDP-diacylglycerol that takes place in the endoplasmic reticulum. This second route may supplement this pathway. All membrane-localized enzymes are coloured dark green in the image. First, dihydroxyacetone phosphate (or glycerone phosphate) from glycolysis is used by the cytosolic enzyme glycerol-3-phosphate dehydrogenase [NAD(+)] to synthesize sn-glycerol 3-phosphate. Second, the mitochondrial outer membrane enzyme glycerol-3-phosphate acyltransferase esterifies an acyl-group to the sn-1 position of sn-glycerol 3-phosphate to form 1-acyl-sn-glycerol 3-phosphate (lysophosphatidic acid or LPA). Third, the enzyme 1-acyl-sn-glycerol-3-phosphate acyltransferase converts LPA into phosphatidic acid (PA or 1,2-diacyl-sn-glycerol 3-phosphate) by esterifying an acyl-group to the sn-2 position of the glycerol backbone. PA is then transferred to the inner mitochondrial membrane to continue cardiolipin synthesis. Fourth, magnesium-dependent phosphatidate cytidylyltransferase catalyzes the conversion of PA into CDP-diacylglycerol. Fifth, CDP-diacylglycerol--glycerol-3-phosphate 3-phosphatidyltransferase synthesizes phosphatidylglycerophosphate (PGP). Sixth, phosphatidylglycerophosphatase and protein-tyrosine phosphatase dephosphorylates PGP to form phosphatidylglycerol (PG). Last, cardiolipin synthase catalyzes the synthesis of cardiolipin by transferring a phosphatidyl group from a second CDP-diacylglycerol to PG. It requires a divalent metal cation cofactor.

Proteins
Glycerol-3-phosphate dehydrogenase [NAD(+)], cytoplasmic (GPD1, P21695); 1-Acyl-sn-glycerol-3-phosphate acyltransferase epsilon (AGPAT5, Q9NUQ2); Phosphatidate cytidylyltransferase 2 (CDS2, O95674); CDP-diacylglycerol--glycerol-3-phosphate 3-phosphatidyltransferase, mitochondrial (PGS1, Q32NB8); Phosphatidylglycerophosphatase and protein-tyrosine phosphatase 1 (PTPMT1, Q8WUK0); Cardiolipin synthase (CRLS1, Q9UJA2); Glycerol-3-phosphate acyltransferase

Genes in the diagram
GPAM

Metabolites
CDP-DG(22:6(4Z,7Z,10Z,13Z,16Z,19Z)/16:0); Coenzyme A; Cytidine monophosphate; Cytidine triphosphate; Dihydroxyacetone phosphate; Docosahexaenoyl-CoA; Glycerol 3-phosphate; Hydrogen Ion; LysoPA(22:6(4Z,7Z,10Z,13Z,16Z,19Z)/0:0); NAD; NADH; PA(22:6(4Z,7Z,10Z,13Z,16Z,19Z)/16:0); PG(16:0/16:0); PGP(22:6(4Z,7Z,10Z,13Z,16Z,19Z)/16:0); Phosphate; Pyrophosphate; Water

Reactions among these elements
1. Cytidine triphosphate + PA(22:6(4Z,7Z,10Z,13Z,16Z,19Z)/16:0) => Pyrophosphate + CDP-DG(22:6(4Z,7Z,10Z,13Z,16Z,19Z)/16:0); catalyst: Phosphatidate cytidylyltransferase 2 (CDS2)
2. Dihydroxyacetone phosphate + NADH => Glycerol 3-phosphate + NAD; catalyst: Glycerol-3-phosphate dehydrogenase [NAD(+)], cytoplasmic (GPD1)
3. CDP-DG(22:6(4Z,7Z,10Z,13Z,16Z,19Z)/16:0) + Glycerol 3-phosphate => PGP(22:6(4Z,7Z,10Z,13Z,16Z,19Z)/16:0) + Cytidine monophosphate; catalyst: CDP-diacylglycerol--glycerol-3-phosphate 3-phosphatidyltransferase, mitochondrial (PGS1)
4. Docosahexaenoyl-CoA + Glycerol 3-phosphate => Coenzyme A + LysoPA(22:6(4Z,7Z,10Z,13Z,16Z,19Z)/0:0); catalyst: Glycerol-3-phosphate acyltransferase (GPAM)

References
PMID 16678169, PMID 21173190, PMID 22409430, PMID 16460752, PMID 24549054, PMID 7772607, PMID 14702039, PMID 17974005